Tyrosine metabolism in Achromobacter xylosoxidans A8
Subsystem of AGORA 1.03 Achromobacter xylosoxidans A8, a genome-scale metabolic model of Achromobacter xylosoxidans A8. It holds 18 reactions and 44 genes.

- 3,4-Dihydroxymandelaldehyde + H+ + NADH <=> 3,4-Dihydroxyphenylethyleneglycol + NAD+ in the cytosol. 3, 4-Dihydroxyphenylethyleneglycol:NAD+ Oxidoreductase (EC 1.1.1.1), encoded by g.3268.peg.3069 or g.3268.peg.6660 or g.3268.peg.3941 or g.3268.peg.2844 or g.3268.peg.2649 or g.3268.peg.4995 or g.3268.peg.5619 or g.3268.peg.3544 or g.3268.peg.2710 or g.3268.peg.6542 or g.3268.peg.6407.
- L-dopa + H+ => CO2 + dopaminium(1+) in the cytosol. 3-Hydroxy-L-Tyrosine Carboxy-Lyase (EC 4.1.1.28), encoded by g.3268.peg.5037.
- dopaminium(1+) + H2O + O2 => 3,4-Dihydroxyphenylacetaldehyde + Hydrogen peroxide + Ammonium in the cytosol. 4- (2-Aminoethyl)-1, 2-Benzenediol:Oxygen Oxidoreductase (Deaminating) (Flavin-Containing) (EC 1.4.3.21, 1.4.3.4, 1.4.9.2), encoded by g.3268.peg.2349.
- 5-Carboxy-2-oxohept-3-enedioate + H+ => 2-Hydroxyhepta-2-4-dienedioate + CO2 in the cytosol. 5 carboxy 2 oxohept 3 enedioate decarboxylation, encoded by g.3268.peg.3688 or g.3268.peg.5947 or g.3268.peg.3261 or g.3268.peg.3967.
- 2-Hydroxyhepta-2-4-dienedioate <=> 2-Oxohept-3-ene-1,7-dioate in the cytosol. 2-hydroxyhepta-2,4-diene-1,7-dioate isomerase, encoded by g.3268.peg.5947 or g.3268.peg.3261 or g.3268.peg.3688.
- 2-Oxohept-3-ene-1,7-dioate + H2O => 2,4-Dihydroxyhept-2-enedioate in the cytosol. 2-oxo-hept-3-ene-1,7-dioate hydratase (EC 4.2.1.-), encoded by g.3268.peg.3310.
- (3,4-dihydroxyphenyl)acetate + O2 => 5-Carboxymethyl-2-hydroxymuconate semialdehyde + H+ in the cytosol. 3,4-dihydroxyphenylacetate 2,3-dioxygenase (EC 1.13.11.15), encoded by ((g.3268.peg.3124)) or ((g.3268.peg.3124)).
- 5-Carboxymethyl-2-hydroxymuconate semialdehyde + H2O + NAD+ => 5-Carboxymethyl-2-hydroxymuconate + 2 H+ + NADH in the cytosol. 4 carboxy 2 hydroxymuconate 6 semialdehyde dehydrogenase, encoded by g.3268.peg.3507.
- L-Arogenate + NAD+ <=> CO2 + NADH + L-tyrosine in the cytosol. Arogenate dehydrogenase (NAD+), encoded by 762376.5.peg.1711.
- H+ + L-tyrosine => CO2 + tyraminium in the cytosol. L-Tyrosine Carboxy-Lyase (EC 4.1.1.25, 4.1.1.28), encoded by g.3268.peg.5037.
- H2O + O2 + tyraminium => (4-hydroxyphenyl)acetaldehyde + Hydrogen peroxide + Ammonium in the cytosol. Tyramine:Oxygen Oxidoreductase (Deaminating) (Flavin-Containing) (Cytosol) (EC 1.4.3.21, 1.4.3.22, 1.4.3.4), encoded by g.3268.peg.2349.
- 2-Oxoglutarate + L-tyrosine <=> 3-(4-hydroxyphenyl)pyruvate + L-glutamate(1-) in the cytosol. Tyrosine Transaminase (EC 2.6.1.1, 2.6.1.5, 2.6.1.57), encoded by ((g.3268.peg.401 or g.3268.peg.525 or g.3268.peg.5917 or g.3268.peg.612 or g.3268.peg.5704 or g.3268.peg.2882 or g.3268.peg.6087 or g.3268.peg.6252 or g.3268.peg.6053 or g.3268.peg.2718 or g.3268.peg.5309 or g.3268.peg.2155 or g.3268.peg.1550 or g.3268.peg.5098 or g.3268.peg.3172)) or ((g.3268.peg.111) and (g.3268.peg.1146 or g.3268.peg.184)).
- 3-(4-hydroxyphenyl)pyruvate + O2 => CO2 + homogentisate in the cytosol. 4-Hydroxyphenylpyruvate:Oxygen Oxidoreductase (EC 1.13.11.27), encoded by ((g.3268.peg.6260)) or ((g.3268.peg.6260)).
- homogentisate + O2 => 4-maleylacetoacetate + H+ in the cytosol. Homogentisate:Oxygen 1, 2-Oxidoreductase (Decyclizing) (EC 1.13.11.5), encoded by g.3268.peg.5893.
- H2O + methylammonium + O2 => formaldehyde + Hydrogen peroxide + Ammonium in the cytosol. Methylamine Oxidase (EC 1.4.3.21, 1.4.3.6), encoded by g.3268.peg.2349.
- Oxidized ferredoxin + H2O + methylammonium => formaldehyde + Reduced ferredoxin + Ammonium in the cytosol. Methylamine:(acceptor) oxidoreductase (deaminating), encoded by ((g.3268.peg.1385)) or ((g.3268.peg.1420)).
- NAD+ + Prephenate => 3-(4-hydroxyphenyl)pyruvate + CO2 + NADH in the cytosol. prephenate dehydrogenase (EC 1.3.1.12), encoded by 762376.5.peg.1711.
- NADP+ + Prephenate => 3-(4-hydroxyphenyl)pyruvate + CO2 + NADPH in the cytosol. PrephenateNADP+ oxidoreductase(decarboxylating) (EC 1.3.1.13), encoded by g.3268.peg.416.